Metabolic pathways - Balaenoptera acutorostrata scammoni (minke whale) (part 3 of 14)
KEGG pathway bacu01100
Organism: Balaenoptera acutorostrata scammoni (minke whale) (Eukaryotes > Animals > Mammals > Artiodactyla)
Genes are placed on KEGG's reference pathway by orthology. The organism may not use every step.

Deoxyribonucleotide biosynthesis, ADP/GDP/CDP/UDP => dATP/dGTP/dCTP/dUTP (module M00053, complete in this genome)
3) New starting compound: GDP <=> dGDP. dGDP + Thioredoxin disulfide + H2O <=> GDP + Thioredoxin (R02019, EC 1.17.4.1). Catalysed by ribonucleoside-diphosphate reductase subunit M1: RRM1; ribonucleoside-diphosphate reductase subunit M2: RRM2B, RRM2.
4) dGDP <=> dGTP. ATP + dGDP <=> ADP + dGTP (R01857, EC 2.7.4.6). Catalysed by nucleoside-diphosphate kinase: NME4, NME7, 103010377, NME3, NME2, NME6; adenylate/nucleoside-diphosphate kinase: AK9.
5) New starting compound: CDP <=> dCDP. dCDP + Thioredoxin disulfide + H2O <=> Thioredoxin + CDP (R02024, EC 1.17.4.1). Catalysed by ribonucleoside-diphosphate reductase subunit M1: RRM1; ribonucleoside-diphosphate reductase subunit M2: RRM2B, RRM2.
6) dCDP <=> dCTP. ATP + dCDP <=> ADP + dCTP (R02326, EC 2.7.4.6). Catalysed by nucleoside-diphosphate kinase: NME4, NME7, 103010377, NME3, NME2, NME6; adenylate/nucleoside-diphosphate kinase: AK9.
7) New starting compound: UDP <=> dUDP. dUDP + Thioredoxin disulfide + H2O <=> Thioredoxin + UDP (R02018, EC 1.17.4.1). Catalysed by ribonucleoside-diphosphate reductase subunit M1: RRM1; ribonucleoside-diphosphate reductase subunit M2: RRM2B, RRM2.
8) dUDP <=> dUTP. ATP + dUDP <=> ADP + dUTP (R02331, EC 2.7.4.6). Catalysed by nucleoside-diphosphate kinase: NME4, NME7, 103010377, NME3, NME2, NME6; adenylate/nucleoside-diphosphate kinase: AK9.

Glucuronate pathway (uronate pathway) (module M00014, complete in this genome)
1) UDP-glucose <=> UDP-glucuronate. UDP-glucose + H2O + 2 NAD+ <=> UDP-glucuronate + 2 NADH + 2 H+ (R00286, EC 1.1.1.22). Catalysed by UDPglucose 6-dehydrogenase: 103011302, UGDH (103017261).
2) UDP-glucuronate <=> beta-D-Glucuronoside. UDP-glucuronate + ROH <=> UDP + beta-D-Glucuronoside (R01383, EC 2.4.1.17). Catalysed by glucuronosyltransferase: 103008900, UGT2A3 (103009971), UGT1A3 (103011957).
3) beta-D-Glucuronoside <=> D-Glucuronate. H2O + beta-D-Glucuronoside <=> D-Glucuronate + Alcohol (R01478, EC 3.2.1.31). Catalysed by beta-glucuronidase: GUSB (103014024); klotho: KL (103018185).
4) D-Glucuronate <=> L-Gulonate. L-Gulonate + NADP+ <=> D-Glucuronate + NADPH + H+ (R01481, EC 1.1.1.2). Catalysed by alcohol dehydrogenase (NADP+): AKR1A1 (103012987).
5) L-Gulonate <=> 3-Dehydro-L-gulonate. L-Gulonate + NAD+ <=> 3-Dehydro-L-gulonate + NADH + H+ (R02640, EC 1.1.1.45). Catalysed by L-gulonate 3-dehydrogenase: CRYL1 (103009238).
6) 3-Dehydro-L-gulonate <=> L-Xylulose. Reaction R01905. No gene is listed for this step.
7) L-Xylulose <=> Xylitol. Xylitol + NADP+ <=> L-Xylulose + NADPH + H+ (R01904, EC 1.1.1.10). Catalysed by L-xylulose reductase: DCXR (103019514).
8) Xylitol <=> D-Xylulose. Xylitol + NAD+ <=> D-Xylulose + NADH + H+ (R01896, EC 1.1.1.14). Catalysed by L-iditol 2-dehydrogenase: SORD (103014698).
9) D-Xylulose <=> D-Xylulose 5-phosphate. ATP + D-Xylulose <=> ADP + D-Xylulose 5-phosphate (R01639, EC 2.7.1.17). Catalysed by xylulokinase: XYLB (103009575).

Heparan sulfate degradation (module M00078, complete in this genome)
1) Heparan sulfate <=> (GlcA)2 (GlcN)1 (GlcNAc)1 (LIdoA)1 (S)4. Heparan sulfate + H2O <=> Heparan sulfate + G13034 (R07811, EC 3.2.1.166, 3.2.1.-). Catalysed by heparanase: HPSE (102999760); heparanase 2: HPSE2 (102998284).
2) (GlcA)2 (GlcN)1 (GlcNAc)1 (LIdoA)1 (S)4 <=> (GlcA)2 (GlcN)1 (GlcNAc)1 (LIdoA)1 (S)3. G13034 + H2O <=> G13035 + Sulfate (R07812, EC 3.1.6.13). Catalysed by iduronate 2-sulfatase: IDS (103018480).
3) (GlcA)2 (GlcN)1 (GlcNAc)1 (LIdoA)1 (S)3 <=> (GlcA)2 (GlcN)1 (GlcNAc)1 (S)3. G13035 + H2O <=> G13036 + L-Iduronic acid (R07813, EC 3.2.1.76). Catalysed by L-iduronidase: IDUA (103001116).
4) (GlcA)2 (GlcN)1 (GlcNAc)1 (S)3 <=> (GlcA)2 (GlcN)1 (GlcNAc)1 (S)2. G13036 + H2O <=> G13037 + Sulfate (R07814, EC 3.10.1.1). Catalysed by N-sulfoglucosamine sulfohydrolase: SGSH (102997141).
5) (GlcA)2 (GlcN)1 (GlcNAc)1 (S)2 <=> (GlcA)2 (GlcNAc)2 (S)2. Acetyl-CoA + G13037 <=> CoA + G13038 (R07815, EC 2.3.1.78). Catalysed by heparan-alpha-glucosaminide N-acetyltransferase: HGSNAT (103014371).
6) (GlcA)2 (GlcNAc)2 (S)2 <=> (GlcA)2 (GlcNAc)1 (S)2. G13038 + H2O <=> G13039 + N-Acetyl-D-glucosamine (R07816, EC 3.2.1.50). Catalysed by alpha-N-acetylglucosaminidase: 103008440, NAGLU (103011932).
7) (GlcA)2 (GlcNAc)1 (S)2 <=> (GlcA)2 (GlcNAc)1 (S)1. Reaction R07817. No gene is listed for this step.
8) (GlcA)2 (GlcNAc)1 (S)1 <=> (GlcA)1 (GlcNAc)1 (S)1. G13040 + H2O <=> G09660 + D-Glucuronate (R07818, EC 3.2.1.31). Catalysed by beta-glucuronidase: GUSB.
9) (GlcA)1 (GlcNAc)1 (S)1 <=> (GlcA)1 (GlcNAc)1. G09660 + H2O <=> G02632 + Sulfate (R07819, EC 3.1.6.14). Catalysed by N-acetylglucosamine-6-sulfatase: GNS (103014097).

Heme biosynthesis, animals and fungi, glycine => heme (module M00868, complete in this genome)
1) Glycine <=> 5-Aminolevulinate. Succinyl-CoA + Glycine <=> 5-Aminolevulinate + CoA + CO2 (R00830, EC 2.3.1.37). Catalysed by 5-aminolevulinate synthase: ALAS1 (103009683), ALAS2 (103013578).
2) 5-Aminolevulinate <=> Porphobilinogen. 2 5-Aminolevulinate <=> Porphobilinogen + 2 H2O (R00036, EC 4.2.1.24). Catalysed by porphobilinogen synthase: ALAD (103000920).
3) Porphobilinogen <=> Hydroxymethylbilane. 4 Porphobilinogen + H2O <=> Hydroxymethylbilane + 4 Ammonia (R00084, EC 2.5.1.61). Catalysed by hydroxymethylbilane synthase: HMBS (103017249).
4) Hydroxymethylbilane <=> Uroporphyrinogen III. Hydroxymethylbilane <=> Uroporphyrinogen III + H2O (R03165, EC 4.2.1.75). Catalysed by uroporphyrinogen-III synthase: UROS (103010741).
5) Uroporphyrinogen III <=> Coproporphyrinogen III. Uroporphyrinogen III <=> Coproporphyrinogen III + 4 CO2 (R03197, EC 4.1.1.37). Catalysed by uroporphyrinogen decarboxylase: UROD (103016714).
6) Coproporphyrinogen III <=> Protoporphyrinogen IX. Coproporphyrinogen III + Oxygen <=> Protoporphyrinogen IX + 2 CO2 + 2 H2O (R03220, EC 1.3.3.3). Catalysed by coproporphyrinogen III oxidase: CPOX (103019584).
7) Protoporphyrinogen IX <=> Protoporphyrin. Protoporphyrinogen IX + 3 Oxygen <=> Protoporphyrin + 3 Hydrogen peroxide (R03222, EC 1.3.3.4). Catalysed by protoporphyrinogen/coproporphyrinogen III oxidase: PPOX (103013782).
8) Protoporphyrin <=> Heme. Protoporphyrin + Fe2+ <=> Heme + 2 H+ (R00310, EC 4.98.1.1). Catalysed by protoporphyrin/coproporphyrin ferrochelatase: FECH (103003369).

NAD biosynthesis, tryptophan => quinolinate => NAD (module M00912, complete in this genome)
1) L-Tryptophan <=> L-Formylkynurenine. L-Tryptophan + Oxygen <=> L-Formylkynurenine (R00678, EC 1.13.11.11, 1.13.11.52). Catalysed by tryptophan 2,3-dioxygenase: TDO2 (103020244); indoleamine 2,3-dioxygenase: IDO1 (102998882), IDO2 (102999165).
2) L-Formylkynurenine <=> L-Kynurenine. L-Formylkynurenine + H2O <=> Formate + L-Kynurenine (R01959, EC 3.5.1.9). Catalysed by arylformamidase: AFMID (103011555).
3) L-Kynurenine <=> 3-Hydroxy-L-kynurenine. L-Kynurenine + Oxygen + NADPH + H+ <=> 3-Hydroxy-L-kynurenine + NADP+ + H2O (R01960, EC 1.14.13.9). Catalysed by kynurenine 3-monooxygenase: KMO (103018023).
4) 3-Hydroxy-L-kynurenine <=> 3-Hydroxyanthranilate. 3-Hydroxy-L-kynurenine + H2O <=> 3-Hydroxyanthranilate + L-Alanine (R02668, EC 3.7.1.3). Catalysed by kynureninase: KYNU (102999553).
5) 3-Hydroxyanthranilate <=> 2-Amino-3-carboxymuconate semialdehyde. 3-Hydroxyanthranilate + Oxygen <=> 2-Amino-3-carboxymuconate semialdehyde (R02665, EC 1.13.11.6). Catalysed by 3-hydroxyanthranilate 3,4-dioxygenase: HAAO (103015991).
6) 2-Amino-3-carboxymuconate semialdehyde <=> Quinolinate. Quinolinate + H2O <=> 2-Amino-3-carboxymuconate semialdehyde (R04293). Non-enzymatic.
7) Quinolinate <=> Nicotinate D-ribonucleotide. Nicotinate D-ribonucleotide + Diphosphate + CO2 <=> Quinolinate + 5-Phospho-alpha-D-ribose 1-diphosphate (R03348, EC 2.4.2.19). Catalysed by nicotinate-nucleotide pyrophosphorylase (carboxylating): QPRT (103012708).
8) Nicotinate D-ribonucleotide <=> Deamino-NAD+. ATP + Nicotinate D-ribonucleotide <=> Diphosphate + Deamino-NAD+ (R03005, EC 2.7.7.1, 2.7.7.18). Catalysed by nicotinamide mononucleotide adenylyltransferase: NMNAT2 (103007751), NMNAT3 (103007906), NMNAT1 (103012448).
9) Deamino-NAD+ <=> NAD+. ATP + Deamino-NAD+ + L-Glutamine + H2O <=> AMP + Diphosphate + NAD+ + L-Glutamate (R00257, EC 6.3.5.1). Catalysed by NAD+ synthase (glutamine-hydrolysing): NADSYN1 (103016564).

C19-Steroid hormone biosynthesis (androgen backdoor pathway), pregnenolone => androsterone => dihydrotestosterone (module M00977, complete in this genome)
1) Pregnenolone <=> 17alpha-Hydroxypregnenolone. Pregnenolone + [Reduced NADPH---hemoprotein reductase] + Oxygen <=> 17alpha-Hydroxypregnenolone + [Oxidized NADPH---hemoprotein reductase] + H2O (R03783, EC 1.14.14.19). Catalysed by steroid 17alpha-monooxygenase / 17alpha-hydroxyprogesterone deacetylase: 103007900.
2) 17alpha-Hydroxypregnenolone <=> 17alpha-Hydroxyprogesterone. 17alpha-Hydroxypregnenolone + NAD+ <=> 17alpha-Hydroxyprogesterone + NADH + H+ (R03327, EC 1.1.1.145, 5.3.3.1). Catalysed by 3beta-hydroxy-Delta5-steroid dehydrogenase / steroid Delta-isomerase: 103015346.
3) 17alpha-Hydroxyprogesterone <=> 5alpha-Pregnan-17alpha-ol-3,20-dione. 5alpha-Pregnan-17alpha-ol-3,20-dione + NADP+ <=> 17alpha-Hydroxyprogesterone + NADPH + H+ (R13215, EC 1.3.1.22). Catalysed by 3-oxo-5-alpha-steroid 4-dehydrogenase 1: SRD5A1 (102998118).
4) 5alpha-Pregnan-17alpha-ol-3,20-dione <=> 5alpha-Pregnane-3alpha,17alpha-diol-20-one. 5alpha-Pregnan-17alpha-ol-3,20-dione + NADH + H+ <=> 5alpha-Pregnane-3alpha,17alpha-diol-20-one + NAD+ (R13216, EC 1.1.1.239). Catalysed by 17beta-estradiol 17-dehydrogenase / all-trans-retinol dehydrogenase (NAD+) / 3alpha(17beta)-hydroxysteroid dehydrogenase (NAD+): HSD17B6 (103008169).
5) 5alpha-Pregnane-3alpha,17alpha-diol-20-one <=> Androsterone. 5alpha-Pregnane-3alpha,17alpha-diol-20-one + [Reduced NADPH---hemoprotein reductase] + Oxygen <=> Androsterone + Acetate + [Oxidized NADPH---hemoprotein reductase] + H2O (R13218, EC 1.14.14.32). Catalysed by steroid 17alpha-monooxygenase / 17alpha-hydroxyprogesterone deacetylase: 103007900.
6) Androsterone <=> Androstan-3alpha,17beta-diol. Androstan-3alpha,17beta-diol + NAD+ <=> Androsterone + NADH + H+ (R13039, EC 1.1.1.51). Catalysed by aldo-keto reductase family 1 member C3: 103002145, 103003050. Alternatively: Androsterone + NADPH + H+ <=> Androstan-3alpha,17beta-diol + NADP+ (R13219, EC 1.1.1.51, 1.1.1.64). Catalysed by aldo-keto reductase family 1 member C3: 103002145, 103003050; testosterone 17beta-dehydrogenase (NADP+): HSD17B3 (103006772).
7) Androstan-3alpha,17beta-diol <=> Dihydrotestosterone. Androstan-3alpha,17beta-diol + NAD+ <=> Dihydrotestosterone + NADH + H+ (R04330, EC 1.1.1.239, 1.1.1.-). Catalysed by 17beta-estradiol 17-dehydrogenase / all-trans-retinol dehydrogenase (NAD+) / 3alpha(17beta)-hydroxysteroid dehydrogenase (NAD+): HSD17B6; 11-cis-retinol dehydrogenase / 3alpha-hydroxysteroid dehydrogenase: RDH5 (103013640); retinol dehydrogenase / 3alpha-hydroxysteroid dehydrogenase: DHRS9 (103003412).

Ubiquinone biosynthesis, eukaryotes, 4-hydroxybenzoate + polyprenyl-PP => ubiquinone (module M00128, complete in this genome)
1) 4-Hydroxybenzoate + all-trans-Polyprenyl diphosphate <=> 4-Hydroxy-3-polyprenylbenzoate. all-trans-Polyprenyl diphosphate + 4-Hydroxybenzoate <=> 4-Hydroxy-3-polyprenylbenzoate + Diphosphate (R05000, EC 2.5.1.39). Catalysed by 4-hydroxybenzoate polyprenyltransferase: COQ2 (103000211).
2) 4-Hydroxy-3-polyprenylbenzoate <=> 3,4-Dihydroxy-5-polyprenylbenzoate. 4-Hydroxy-3-polyprenylbenzoate + 2 Reduced [2Fe-2S] ferredoxin + Oxygen + 2 H+ <=> 3,4-Dihydroxy-5-polyprenylbenzoate + 2 Oxidized [2Fe-2S] ferredoxin + H2O (R08770, EC 1.14.15.45). Catalysed by 4-hydroxy-3-polyprenylbenzoate 5-hydroxylase / 2-methoxy-6-polyprenylphenol 4-hydroxylase: COQ6 (103007291).
3) 3,4-Dihydroxy-5-polyprenylbenzoate <=> 3-Methoxy-4-hydroxy-5-polyprenylbenzoate. 3,4-Dihydroxy-5-polyprenylbenzoate + S-Adenosyl-L-methionine <=> 3-Methoxy-4-hydroxy-5-polyprenylbenzoate + S-Adenosyl-L-homocysteine (R08771, EC 2.1.1.114). Catalysed by polyprenyldihydroxybenzoate methyltransferase / 3-demethylubiquinol 3-O-methyltransferase: COQ3 (102998851).
4) 3-Methoxy-4-hydroxy-5-polyprenylbenzoate <=> 2-Polyprenyl-6-methoxyphenol. 3-Methoxy-4-hydroxy-5-polyprenylbenzoate <=> 2-Polyprenyl-6-methoxyphenol + CO2 (R08772, EC 4.1.1.130). Catalysed by 4-hydroxy-3-methoxy-5-polyprenylbenzoate decarboxylase: COQ4 (102998319).
5) 2-Polyprenyl-6-methoxyphenol <=> 2-Methoxy-6-all-trans-polyprenyl-1,4-benzoquinol. 2-Polyprenyl-6-methoxyphenol + 2 Reduced [2Fe-2S] ferredoxin + Oxygen + 2 H+ <=> 2-Methoxy-6-all-trans-polyprenyl-1,4-benzoquinol + 2 Oxidized [2Fe-2S] ferredoxin + H2O (R13426, EC 1.14.15.46). Catalysed by 4-hydroxy-3-polyprenylbenzoate 5-hydroxylase / 2-methoxy-6-polyprenylphenol 4-hydroxylase: COQ6.
6) 2-Methoxy-6-all-trans-polyprenyl-1,4-benzoquinol <=> 5-Methoxy-2-methyl-3-(all-trans-polyprenyl)benzene-1,4-diol. S-Adenosyl-L-methionine + 2-Methoxy-6-all-trans-polyprenyl-1,4-benzoquinol <=> S-Adenosyl-L-homocysteine + 5-Methoxy-2-methyl-3-(all-trans-polyprenyl)benzene-1,4-diol (R09737, EC 2.1.1.201). Catalysed by 2-methoxy-6-polyprenyl-1,4-benzoquinol methylase: COQ5 (103007180).
7) 5-Methoxy-2-methyl-3-(all-trans-polyprenyl)benzene-1,4-diol => 2-Polyprenyl-3-methyl-6-methoxy-1,4-benzoquinone. Reaction R13456. No gene is listed for this step.
8) 2-Polyprenyl-3-methyl-6-methoxy-1,4-benzoquinone <=> 2-Polyprenyl-3-methyl-5-hydroxy-6-methoxy-1,4-benzoquinone. 2-Polyprenyl-3-methyl-6-methoxy-1,4-benzoquinone + NADH + Oxygen <=> 2-Polyprenyl-3-methyl-5-hydroxy-6-methoxy-1,4-benzoquinone + NAD+ + H2O (R13408, EC 1.14.13.253). Catalysed by 3-demethoxyubiquinone 3-hydroxylase (NADH): COQ7 (103005485).
9) 2-Polyprenyl-3-methyl-5-hydroxy-6-methoxy-1,4-benzoquinone <=> Ubiquinone. 2-Polyprenyl-3-methyl-5-hydroxy-6-methoxy-1,4-benzoquinone + S-Adenosyl-L-methionine <=> Ubiquinone + S-Adenosyl-L-homocysteine (R08781, EC 2.1.1.64). Catalysed by polyprenyldihydroxybenzoate methyltransferase / 3-demethylubiquinol 3-O-methyltransferase: COQ3.

Ascorbate biosynthesis, animals, glucose-1P => ascorbate (module M00129, complete in this genome)
1) D-Glucose 1-phosphate <=> UDP-glucose. UTP + D-Glucose 1-phosphate <=> Diphosphate + UDP-glucose (R00289, EC 2.7.7.9). Catalysed by UTP--glucose-1-phosphate uridylyltransferase: 103003222, UGP2 (103017126).
2) UDP-glucose <=> UDP-glucuronate. Reaction R00286 (103011302, UGDH), as in step 1 of module M00014.
3) UDP-glucuronate <=> beta-D-Glucuronoside. Reaction R01383 (103008900, UGT2A3, UGT1A3), as in step 2 of module M00014.
4) beta-D-Glucuronoside <=> D-Glucuronate. Reaction R01478 (GUSB, KL), as in step 3 of module M00014.
5) D-Glucuronate <=> L-Gulonate. Reaction R01481 (AKR1A1), as in step 4 of module M00014.
6) L-Gulonate <=> L-Gulono-1,4-lactone. L-Gulono-1,4-lactone + H2O <=> L-Gulonate (R02933, EC 3.1.1.17). Catalysed by gluconolactonase: RGN (103001487).
7) L-Gulono-1,4-lactone => Ascorbate. L-Gulono-1,4-lactone + Oxygen <=> L-xylo-Hexulonolactone + Hydrogen peroxide (R03184, EC 1.1.3.8). Catalysed by L-gulonolactone oxidase: 103015173. Then: Ascorbate <=> L-xylo-Hexulonolactone (R00647). Non-enzymatic. Alternatively: L-Gulono-1,4-lactone + Oxygen <=> Ascorbate + Hydrogen peroxide (R10053, EC 1.1.3.8). Catalysed by L-gulonolactone oxidase: 103015173.

Tryptophan metabolism, tryptophan => kynurenine => 2-aminomuconate (module M00038, complete in this genome)
1) L-Tryptophan <=> L-Formylkynurenine. Reaction R00678 (TDO2, IDO1, IDO2), as in step 1 of module M00912.
2) L-Formylkynurenine <=> L-Kynurenine. Reaction R01959 (AFMID), as in step 2 of module M00912.
3) L-Kynurenine <=> 3-Hydroxy-L-kynurenine. Reaction R01960 (KMO), as in step 3 of module M00912.
4) 3-Hydroxy-L-kynurenine <=> 3-Hydroxyanthranilate. Reaction R02668 (KYNU), as in step 4 of module M00912.
5) 3-Hydroxyanthranilate <=> 2-Amino-3-carboxymuconate semialdehyde. Reaction R02665 (HAAO), as in step 5 of module M00912.
6) 2-Amino-3-carboxymuconate semialdehyde <=> 2-Aminomuconate semialdehyde. 2-Amino-3-carboxymuconate semialdehyde <=> 2-Aminomuconate semialdehyde + CO2 (R04323, EC 4.1.1.45). Catalysed by aminocarboxymuconate-semialdehyde decarboxylase: ACMSD (102998121).
7) 2-Aminomuconate semialdehyde <=> 2-Aminomuconate. 2-Aminomuconate semialdehyde + NAD+ + H2O <=> 2-Aminomuconate + H+ + NADH (R03889, EC 1.2.1.32). Catalysed by aminomuconate-semialdehyde dehydrogenase: ALDH8A1 (103017324).

C5 isoprenoid biosynthesis, mevalonate pathway (module M00095, complete in this genome)
1) Acetyl-CoA <=> Acetoacetyl-CoA. Reaction R00238 (ACAT1, ACAT2, ACAA2, HADHB, ACAA1), as in step 28 of module M00087.
2) Acetoacetyl-CoA + Acetyl-CoA <=> (S)-3-Hydroxy-3-methylglutaryl-CoA. (S)-3-Hydroxy-3-methylglutaryl-CoA + CoA <=> Acetyl-CoA + H2O + Acetoacetyl-CoA (R01978, EC 2.3.3.10). Catalysed by hydroxymethylglutaryl-CoA synthase: HMGCS2 (103004933), HMGCS1 (103006191).
3) (S)-3-Hydroxy-3-methylglutaryl-CoA <=> (R)-Mevalonate. (R)-Mevalonate + CoA + 2 NADP+ <=> (S)-3-Hydroxy-3-methylglutaryl-CoA + 2 NADPH + 2 H+ (R02082, EC 1.1.1.34). Catalysed by hydroxymethylglutaryl-CoA reductase (NADPH): 103000968, HMGCR (103010372), 103020890.
4) (R)-Mevalonate <=> (R)-5-Phosphomevalonate. ATP + (R)-Mevalonate <=> ADP + (R)-5-Phosphomevalonate (R02245, EC 2.7.1.36). Catalysed by mevalonate kinase: MVK (103000461).
5) (R)-5-Phosphomevalonate <=> (R)-5-Diphosphomevalonate. ATP + (R)-5-Phosphomevalonate <=> ADP + (R)-5-Diphosphomevalonate (R03245, EC 2.7.4.2). Catalysed by phosphomevalonate kinase: PMVK (103017363).
6) (R)-5-Diphosphomevalonate <=> Isopentenyl diphosphate. ATP + (R)-5-Diphosphomevalonate <=> ADP + Orthophosphate + Isopentenyl diphosphate + CO2 (R01121, EC 4.1.1.33). Catalysed by diphosphomevalonate decarboxylase: MVD (103009099).
7) Isopentenyl diphosphate <=> Dimethylallyl diphosphate (R01123, EC 5.3.3.2). Catalysed by isopentenyl-diphosphate Delta-isomerase: IDI1 (103007308).

Steroid hormone biosynthesis, cholesterol => pregnenolone => progesterone (module M00107, complete in this genome)
1) Cholesterol <=> 20alpha-Hydroxycholesterol. Cholesterol + Oxygen + 2 H+ + 2 Reduced adrenal ferredoxin <=> 20alpha-Hydroxycholesterol + H2O + 2 Oxidized adrenal ferredoxin (R01454, EC 1.14.15.6). Catalysed by cholesterol monooxygenase (side-chain-cleaving): 103011342.
2) 20alpha-Hydroxycholesterol <=> 20alpha,22beta-Dihydroxycholesterol. 20alpha-Hydroxycholesterol + Oxygen + 2 Reduced adrenal ferredoxin + 2 H+ <=> 20alpha,22beta-Dihydroxycholesterol + H2O + 2 Oxidized adrenal ferredoxin (R04854, EC 1.14.15.6). Catalysed by cholesterol monooxygenase (side-chain-cleaving): 103011342.
3) From the substrate of step 1: Cholesterol <=> 22(R)-Hydroxycholesterol. Cholesterol + Oxygen + 2 Reduced adrenal ferredoxin + 2 H+ <=> 22(R)-Hydroxycholesterol + H2O + 2 Oxidized adrenal ferredoxin (R02723, EC 1.14.15.6). Catalysed by cholesterol monooxygenase (side-chain-cleaving): 103011342.
4) 22(R)-Hydroxycholesterol <=> 20alpha,22beta-Dihydroxycholesterol. 22(R)-Hydroxycholesterol + Oxygen + 2 Reduced adrenal ferredoxin + 2 H+ <=> 20alpha,22beta-Dihydroxycholesterol + H2O + 2 Oxidized adrenal ferredoxin (R04855, EC 1.14.15.6). Catalysed by cholesterol monooxygenase (side-chain-cleaving): 103011342.
5) 20alpha,22beta-Dihydroxycholesterol <=> Pregnenolone. 20alpha,22beta-Dihydroxycholesterol + Oxygen + 2 Reduced adrenal ferredoxin + 2 H+ <=> 4-Methylpentanal + Pregnenolone + 2 H2O + 2 Oxidized adrenal ferredoxin (R03933, EC 1.14.15.6). Catalysed by cholesterol monooxygenase (side-chain-cleaving): 103011342.
6) Pregnenolone <=> Progesterone. Pregnenolone + NAD+ <=> Progesterone + NADH + H+ (R02216, EC 1.1.1.145, 5.3.3.1). Catalysed by 3beta-hydroxy-Delta5-steroid dehydrogenase / steroid Delta-isomerase: 103015346.

C19/C18-Steroid hormone biosynthesis, pregnenolone => androstenedione => estrone (module M00110, complete in this genome)
1) Pregnenolone <=> 17alpha-Hydroxypregnenolone. Reaction R03783 (103007900), as in step 1 of module M00977.
2) 17alpha-Hydroxypregnenolone <=> Dehydroepiandrosterone. 17alpha-Hydroxypregnenolone + [Reduced NADPH---hemoprotein reductase] + Oxygen <=> Dehydroepiandrosterone + Acetate + [Oxidized NADPH---hemoprotein reductase] + H2O (R08517, EC 1.14.14.32). Catalysed by steroid 17alpha-monooxygenase / 17alpha-hydroxyprogesterone deacetylase: 103007900.
3) Dehydroepiandrosterone <=> Androstenedione. Dehydroepiandrosterone + NAD+ <=> Androstenedione + NADH + H+ (R01837, EC 1.1.1.145, 5.3.3.1). Catalysed by 3beta-hydroxy-Delta5-steroid dehydrogenase / steroid Delta-isomerase: 103015346.
4) Androstenedione <=> 19-Hydroxyandrost-4-ene-3,17-dione. Androstenedione + [Reduced NADPH---hemoprotein reductase] + Oxygen <=> 19-Hydroxyandrost-4-ene-3,17-dione + [Oxidized NADPH---hemoprotein reductase] + H2O (R01840, EC 1.14.14.14). Catalysed by aromatase: 103011787, 103012080.
5) 19-Hydroxyandrost-4-ene-3,17-dione <=> 19-Oxoandrost-4-ene-3,17-dione. 19-Hydroxyandrost-4-ene-3,17-dione + [Reduced NADPH---hemoprotein reductase] + Oxygen <=> 19-Oxoandrost-4-ene-3,17-dione + [Oxidized NADPH---hemoprotein reductase] + 2 H2O (R04759, EC 1.14.14.14). Catalysed by aromatase: 103011787, 103012080.
6) 19-Oxoandrost-4-ene-3,17-dione <=> Estrone. 19-Oxoandrost-4-ene-3,17-dione + Oxygen + [Reduced NADPH---hemoprotein reductase] <=> Estrone + Formate + [Oxidized NADPH---hemoprotein reductase] + H2O (R02351, EC 1.14.14.14). Catalysed by aromatase: 103011787, 103012080.

Pyrimidine degradation, uracil => beta-alanine, thymine => 3-aminoisobutanoate (module M00046, complete in this genome)
1) Uracil <=> 5,6-Dihydrouracil. 5,6-Dihydrouracil + NADP+ <=> Uracil + NADPH + H+ (R00978, EC 1.3.1.2). Catalysed by dihydropyrimidine dehydrogenase (NADP+): DPYD (103009948).
2) 5,6-Dihydrouracil <=> 3-Ureidopropionate. 5,6-Dihydrouracil + H2O <=> 3-Ureidopropionate (R02269, EC 3.5.2.2). Catalysed by dihydropyrimidinase: DPYS (103004930).
3) 3-Ureidopropionate <=> beta-Alanine. 3-Ureidopropionate + H2O <=> beta-Alanine + CO2 + Ammonia (R00905, EC 3.5.1.6). Catalysed by beta-ureidopropionase: UPB1 (103007663).
4) New starting compound: Thymine <=> (R)-5,6-Dihydrothymine. (R)-5,6-Dihydrothymine + NADP+ <=> Thymine + NADPH + H+ (R01415, EC 1.3.1.2). Catalysed by dihydropyrimidine dehydrogenase (NADP+): DPYD.
5) (R)-5,6-Dihydrothymine <=> (R)-3-Ureidoisobutyrate. (R)-5,6-Dihydrothymine + H2O <=> (R)-3-Ureidoisobutyrate (R03055, EC 3.5.2.2). Catalysed by dihydropyrimidinase: DPYS.
6) (R)-3-Ureidoisobutyrate <=> (R)-3-Amino-2-methylpropanoate. (R)-3-Ureidoisobutyrate + H2O <=> (R)-3-Amino-2-methylpropanoate + CO2 + Ammonia (R04666, EC 3.5.1.6). Catalysed by beta-ureidopropionase: UPB1.

O-glycan biosynthesis, mucin type core (module M00056, complete in this genome)
1) [Protein]-L-serine + UDP-N-acetyl-D-galactosamine <=> Tn antigen. UDP-N-acetyl-D-galactosamine + [Protein]-L-serine <=> UDP + Tn antigen (R05907, EC 2.4.1.41). Catalysed by polypeptide N-acetylgalactosaminyltransferase: GALNT5 (102997421), GALNT4 (102999293), 103002895, GALNT7 (103003184), GALNTL5 (103003223), GALNT11 (103003508), GALNT14 (103003826), GALNT1 (103007205), GALNT15 (103007412), GALNT17 (103011866), GALNT16 (103013374), GALNT2 (103014065), GALNT10 (103016452), GALNT6 (103016516), GALNT12 (103016691), GALNT8 (103016750), GALNT18 (103017158), GALNT13 (103017186), GALNTL6 (103019626), GALNT9 (103019952), GALNT3 (103020798).
2) Tn antigen <=> Thomsen-Friedenreich antigen. UDP-D-galactose + Tn antigen <=> UDP + Thomsen-Friedenreich antigen (R05908, EC 2.4.1.122). Catalysed by glycoprotein-N-acetylgalactosamine 3-beta-galactosyltransferase: C1GALT1 (103001219); C1GALT1-specific chaperone 1: C1GALT1C1 (103004134).
3) Thomsen-Friedenreich antigen <=> (Gal)1 (GalNAc)1 (GlcNAc)1 (Ser/Thr)1. UDP-N-acetyl-D-glucosamine + Thomsen-Friedenreich antigen <=> UDP + G00025 (R05912, EC 2.4.1.102). Catalysed by beta-1,3-galactosyl-O-glycosyl-glycoprotein beta-1,6-N-acetylglucosaminyltransferase: GCNT1 (103015488); N-acetylglucosaminyltransferase 3, mucin type: GCNT3 (103013662); beta-1,6-N-acetylglucosaminyltransferase 4: GCNT4 (103011718).
4) From the product of step 1: Tn antigen <=> (GalNAc)1 (GlcNAc)1 (Ser/Thr)1. UDP-N-acetyl-D-glucosamine + Tn antigen <=> UDP + G00028 (R05909, EC 2.4.1.147). Catalysed by acetylgalactosaminyl-O-glycosyl-glycoprotein beta-1,3-N-acetylglucosaminyltransferase: B3GNT6 (103008870).
5) (GalNAc)1 (GlcNAc)1 (Ser/Thr)1 <=> (GalNAc)1 (GlcNAc)2 (Ser/Thr)1. UDP-N-acetyl-D-glucosamine + G00028 <=> UDP + G00029 (R05915, EC 2.4.1.148). Catalysed by N-acetylglucosaminyltransferase 3, mucin type: GCNT3.
6) From the product of step 1: Tn antigen <=> (GalNAc)1 (GlcNAc)1 (Ser/Thr)1. UDP-N-acetyl-D-glucosamine + Tn antigen <=> UDP + G00031 (R05910, EC 2.4.1.102). Catalysed by beta-1,3-galactosyl-O-glycosyl-glycoprotein beta-1,6-N-acetylglucosaminyltransferase: GCNT1.

Tyrosine degradation, tyrosine => homogentisate (module M00044, complete in this genome)
1) L-Tyrosine <=> 3-(4-Hydroxyphenyl)pyruvate. L-Tyrosine + 2-Oxoglutarate <=> 3-(4-Hydroxyphenyl)pyruvate + L-Glutamate (R00734, EC 2.6.1.1, 2.6.1.5). Catalysed by tyrosine aminotransferase: TAT; aspartate aminotransferase, cytoplasmic: GOT1 (102998009), GOT1L1 (103017775); aspartate aminotransferase, mitochondrial: GOT2 (103010088). Alternatively: L-Tyrosine + H2O + Oxygen <=> 3-(4-Hydroxyphenyl)pyruvate + Ammonia + Hydrogen peroxide (R00729, EC 1.4.3.2). Catalysed by L-amino-acid oxidase: IL4I1 (103000198), 103011548.
2) 3-(4-Hydroxyphenyl)pyruvate <=> Homogentisate. 3-(4-Hydroxyphenyl)pyruvate + Oxygen <=> Homogentisate + CO2 (R02521, EC 1.13.11.27). Catalysed by 4-hydroxyphenylpyruvate dioxygenase: HPD (103009275).
3) Homogentisate <=> 4-Maleylacetoacetate. Homogentisate + Oxygen <=> 4-Maleylacetoacetate (R02519, EC 1.13.11.5). Catalysed by homogentisate 1,2-dioxygenase: HGD (103020792).
4) 4-Maleylacetoacetate <=> 4-Fumarylacetoacetate (R03181, EC 5.2.1.2). Catalysed by maleylacetoacetate isomerase: GSTZ1 (103007886).
5) 4-Fumarylacetoacetate <=> Acetoacetate + Fumarate. Acetoacetate + Fumarate <=> 4-Fumarylacetoacetate + H2O (R01364, EC 3.7.1.2). Catalysed by fumarylacetoacetase: FAH (102999349).

Tetrahydrobiopterin biosynthesis, GTP => BH4 (module M00842, complete in this genome)
1) GTP <=> Formamidopyrimidine nucleoside triphosphate. GTP + H2O <=> Formamidopyrimidine nucleoside triphosphate (R00428, EC 3.5.4.16). Catalysed by GTP cyclohydrolase IA: GCH1 (103013518).
2) Formamidopyrimidine nucleoside triphosphate <=> 2,5-Diaminopyrimidine nucleoside triphosphate. Formamidopyrimidine nucleoside triphosphate + H2O <=> 2,5-Diaminopyrimidine nucleoside triphosphate + Formate (R05046, EC 3.5.4.16). Catalysed by GTP cyclohydrolase IA: GCH1.
3) 2,5-Diaminopyrimidine nucleoside triphosphate <=> 2,5-Diamino-6-(5'-triphosphoryl-3',4'-trihydroxy-2'-oxopentyl)-amino-4-oxopyrimidine (R05048, EC 3.5.4.16). Catalysed by GTP cyclohydrolase IA: GCH1.
4) 2,5-Diamino-6-(5'-triphosphoryl-3',4'-trihydroxy-2'-oxopentyl)-amino-4-oxopyrimidine <=> 7,8-Dihydroneopterin 3'-triphosphate. 7,8-Dihydroneopterin 3'-triphosphate + H2O <=> 2,5-Diamino-6-(5'-triphosphoryl-3',4'-trihydroxy-2'-oxopentyl)-amino-4-oxopyrimidine (R04639, EC 3.5.4.16). Catalysed by GTP cyclohydrolase IA: GCH1.
5) 7,8-Dihydroneopterin 3'-triphosphate <=> 6-Pyruvoyltetrahydropterin. 7,8-Dihydroneopterin 3'-triphosphate <=> 6-Pyruvoyltetrahydropterin + Triphosphate (R04286, EC 4.2.3.12). Catalysed by 6-pyruvoyltetrahydropterin/6-carboxytetrahydropterin synthase: PTS (103012231).
6) 6-Pyruvoyltetrahydropterin <=> Tetrahydrobiopterin. Tetrahydrobiopterin + 2 NADP+ <=> 6-Pyruvoyltetrahydropterin + 2 NADPH + 2 H+ (R08208, EC 1.1.1.153). Catalysed by sepiapterin reductase: SPR (103014210).

Pyrimidine deoxyribonucleotide biosynthesis, UDP => dTTP (module M00938, complete in this genome)
1) UDP <=> dUDP. Reaction R02018 (RRM1, RRM2B, RRM2), as in step 7 of module M00053.
2) dUDP <=> dUTP. Reaction R02331 (NME4, NME7, 103010377, NME3, NME2, NME6, AK9), as in step 8 of module M00053.
3) dUTP <=> dUMP. dUTP + H2O <=> dUMP + Diphosphate (R02100, EC 3.6.1.23). Catalysed by dUTP diphosphatase: DUT (103000694).
4) dUMP <=> dTMP. dUMP + 5,10-Methylenetetrahydrofolate <=> Dihydrofolate + dTMP (R02101, EC 2.1.1.45). Catalysed by thymidylate synthase: TYMS (103006635).
5) dTMP <=> dTDP. ATP + dTMP <=> ADP + dTDP (R02094, EC 2.7.4.9). Catalysed by dTMP kinase: DTYMK (103014673).
6) dTDP <=> dTTP. ATP + dTDP <=> ADP + dTTP (R02093, EC 2.7.4.6). Catalysed by nucleoside-diphosphate kinase: NME4, NME7, 103010377, NME3, NME2, NME6; adenylate/nucleoside-diphosphate kinase: AK9.

CMP-Neu5Ac/Neu5Gc biosynthesis, animals, UDP-GlcNAc => CMP-Neu5Ac => CMP-Neu5Gc (module M00955, complete in this genome)
1) UDP-N-acetyl-alpha-D-glucosamine <=> N-Acetyl-D-mannosamine. UDP-N-acetyl-alpha-D-glucosamine + H2O <=> N-Acetyl-D-mannosamine + UDP (R00414, EC 3.2.1.183). Catalysed by bifunctional UDP-N-acetylglucosamine 2-epimerase / N-acetylmannosamine kinase: GNE (103005913).
2) N-Acetyl-D-mannosamine <=> N-Acetyl-D-mannosamine 6-phosphate. ATP + N-Acetyl-D-mannosamine <=> ADP + N-Acetyl-D-mannosamine 6-phosphate (R02705, EC 2.7.1.60). Catalysed by bifunctional UDP-N-acetylglucosamine 2-epimerase / N-acetylmannosamine kinase: GNE.
3) N-Acetyl-D-mannosamine 6-phosphate <=> N-Acetylneuraminate 9-phosphate. N-Acetylneuraminate 9-phosphate + Orthophosphate <=> N-Acetyl-D-mannosamine 6-phosphate + Phosphoenolpyruvate + H2O (R04435, EC 2.5.1.56, 2.5.1.57). Catalysed by sialic acid synthase: NANS (103016138).
4) N-Acetylneuraminate 9-phosphate <=> N-Acetylneuraminate. N-Acetylneuraminate 9-phosphate + H2O <=> N-Acetylneuraminate + Orthophosphate (R01805, EC 3.1.3.29). Catalysed by N-acylneuraminate-9-phosphatase: NANP (103015720).
5) N-Acetylneuraminate <=> CMP-N-acetylneuraminate. CTP + N-Acetylneuraminate <=> Diphosphate + CMP-N-acetylneuraminate (R01117, EC 2.7.7.43). Catalysed by N-acylneuraminate/3-deoxy-D-glycero-D-galacto-nononate cytidylyltransferase: CMAS (103009004).
